BC (cumbof/muODE): D-galactosamine and N-acetyl-D-galactosamine degradation
Organism: an organism or community that the file does not name
3 reactions and 4 genes.

- H2O + N-Acetyl-D-glucosamine 6-phosphate → Acetate + D-Glucosamine phosphate in the cytosol. N-Acetyl-D-glucosamine-6-phosphate amidohydrolase (EC 3.5.1.25), encoded by CP022412_2_2455 or CP022412_2_2456. KEGG R02059; MetaNetX MNXR95528.
- H2O + N-Acetyl-D-galactosamine 6-phosphate ⇌ Acetate + D-Galactosamine 6-phosphate in the cytosol. N-Acetyl-D-galactosamine 6-phosphate amidohydrolase (EC 3.5.1.25), encoded by CP022412_2_2455 or CP022412_2_2456. KEGG R05168; MetaNetX MNXR109369.
- ATP + D-Tagatose 6-phosphate → H+ + ADP + D-Tagatose 1,6-biphosphate in the cytosol. ATP:D-tagatose-6-phosphate 1-phosphotransferase (EC 2.7.1.11), encoded by CP022412_2_3568 or CP022412_2_846. KEGG R03236; MetaNetX MNXR102509.

Genes: CP022412_2_2455, CP022412_2_2456, CP022412_2_3568, CP022412_2_846